One subsystem of Stanieria-Cyanosphaera (paromita98/RECONSTRUCTION-OF-GENOME-SCALE-METABOLIC-MODEL), a genome-scale metabolic model of Stanieria cyanosphaera: 9 reactions and 4 genes.

reaction | equation | compartment | EC | gene rule | PMID
L-lysine carboxy-lyase (cadaverine-forming) | H+ + L-Lysine -> CO2 + Cadaverine | cytosol | 4.1.1.18 | - | -
3-aminopropanal:NAD+ oxidoreductase | 2 H+ + NADH + beta-Alanine <-> H2O + NAD + 3-Aminopropanal | cytosol | 1.2.1.3, 1.1.1.70 | NC_019748_1_2866264_2867790 | -
putrescine:2-oxoglutarate aminotransferase | 2-Oxoglutarate + Putrescine -> L-Glutamate + 4-Aminobutanal | cytosol | 2.6.1.82 | NC_019748_1_2793943_2795184 | -
5-Aminopentanoate:2-oxoglutarate aminotransferase | 2-Oxoglutarate + 5-Aminopentanoate <-> L-Glutamate + 5-Oxopentanoate | cytosol | 2.6.1.48 | NC_019748_1_2793943_2795184 | -
glutarate-semialdehyde:NAD+ oxidoreductase | H2O + NAD + 5-Oxopentanoate <-> 2 H+ + NADH + Glutarate | cytosol | 1.2.1.20 | NC_019748_1_2866264_2867790 or NC_019748_1_33212_31812 or NC_019748_1_561529_562899 | -
4-aminobutanal:NAD+ 1-oxidoreductase | H2O + NAD + 4-Aminobutanal -> 2 H+ + NADH + GABA | cytosol | 1.2.1.3, 1.1.1.70 | NC_019748_1_2866264_2867790 | -
rxn05118 | 4-Aminobutanal <-> H2O + 1-Pyrroline | cytosol | 2.6.1.82 | NC_019748_1_2793943_2795184 | -
1-pyrroline dehydrogenase | 2 H2O + NAD + 1-Pyrroline -> 2 H+ + NADH + GABA | cytosol | 1.2.1.19, 1.5.1.35 | - | -
succinyl-CoA:3-hydroxy-3-methylglutarate CoA-transferase | Succinyl-CoA + Meglutol <-> Succinate + HMG-CoA | cytosol | 2.8.3.13 | - | -

Subsystem: L-lysine degradation X